One subsystem of AGORA2 Blautia nov ERR2221269, a genome-scale metabolic model of Blautia nov ERR2221269, version 2.01: 10 reactions and 12 genes.

1. 3,4-Dihydroxy-2-butanone-4-phosphate synthase, EC 4.1.99.12
   D-ribulose 5-phosphate(2-) -> 3,4-dihydroxy-2-butanone 4-phosphate + Formate + H+  (cytosol)
   Genes: ERR2221269.contigs.RAST.CDS.686 and ERR2221269.contigs.RAST.CDS.686

2. riboflavin synthase, EC 2.5.1.9
   4-(1-D-Ribitylamino)-5-aminouracil + 3,4-dihydroxy-2-butanone 4-phosphate -> 6,7-Dimethyl-8-(1-D-ribityl)lumazine + 2 H2O + phosphate  (cytosol)
   Genes: ERR2221269.contigs.RAST.CDS.687

3. riboflavin synthase, EC 2.5.1.9
   2 6,7-Dimethyl-8-(1-D-ribityl)lumazine -> 4-(1-D-Ribitylamino)-5-aminouracil + Riboflavin  (cytosol)
   Genes: ERR2221269.contigs.RAST.CDS.685

4. Riboflavin Kinase, EC 2.7.1.26
   ATP + Riboflavin -> ADP + FMN + H+  (cytosol)
   Genes: ERR2221269.contigs.RAST.CDS.2537 and ERR2221269.contigs.RAST.CDS.2537

5. FMN Adenylyltransferase, EC 2.7.7.2
   ATP + FMN + H+ -> FAD + Diphosphate  (cytosol)
   Genes: ERR2221269.contigs.RAST.CDS.2537 and ERR2221269.contigs.RAST.CDS.2537

6. GTP cyclohydrolase II, EC 3.5.4.25
   GTP + 3 H2O -> 2,5-Diamino-6-hydroxy-4-(5-phosphoribosylamino)-pyrimidine + Formate + 2 H+ + Diphosphate  (cytosol)
   Genes: ERR2221269.contigs.RAST.CDS.686

7. diaminohydroxyphosphoribosylaminopyrimidine deaminase, EC 3.5.4.26
   2,5-Diamino-6-hydroxy-4-(5-phosphoribosylamino)-pyrimidine + H2O + H+ -> 5-Amino-6-(5-phosphoribosylamino)uracil + Ammonium  (cytosol)
   Genes: ERR2221269.contigs.RAST.CDS.684 and ERR2221269.contigs.RAST.CDS.684

8. 5-amino-6-(5-phosphoribosylamino)uracil reductase, EC 1.1.1.193
   5-Amino-6-(5-phosphoribosylamino)uracil + H+ + NADPH -> 5-Amino-6-(5-phosphoribitylamino)uracil + NADP+  (cytosol)
   Genes: ERR2221269.contigs.RAST.CDS.684

9. GTP diphosphokinase, EC 2.7.6.5
   ATP + GTP -> AMP + Guanosine 3-diphosphate 5-triphosphate + H+  (cytosol)
   Genes: (ERR2221269.contigs.RAST.CDS.3659 or ERR2221269.contigs.RAST.CDS.2155) or (ERR2221269.contigs.RAST.CDS.2491 or ERR2221269.contigs.RAST.CDS.3254 or ERR2221269.contigs.RAST.CDS.521 or ERR2221269.contigs.RAST.CDS.3449)

10. 5-Nucleotidase (dTMP), EC 3.1.3.35, 3.1.3.5, 3.1.3.89
   H2O + NMN -> phosphate + N-Ribosylnicotinamide  (cytosol)
   Genes: ERR2221269.contigs.RAST.CDS.2251

Genes: ERR2221269.contigs.RAST.CDS.684, ERR2221269.contigs.RAST.CDS.686, ERR2221269.contigs.RAST.CDS.2537, ERR2221269.contigs.RAST.CDS.3659, ERR2221269.contigs.RAST.CDS.2155, ERR2221269.contigs.RAST.CDS.2491, ERR2221269.contigs.RAST.CDS.3254, ERR2221269.contigs.RAST.CDS.521, ERR2221269.contigs.RAST.CDS.3449, ERR2221269.contigs.RAST.CDS.2251, ERR2221269.contigs.RAST.CDS.687, ERR2221269.contigs.RAST.CDS.685

Subsystem: Vitamin B2 metabolism